AGORA2 Streptococcus mutans TCI 153, a genome-scale metabolic model of Streptococcus mutans TCI 153: subsystems with one or two reactions

Benzoate degradation
- 2-Hydroxymuconate <=> 4-Oxalocrotonate in the cytosol. 4-oxalocrotonate tautomerase (EC 5.3.2.6), encoded by K7M_RS0104925.
- 2-Carboxy-2,5-dihydro-5-oxofuran-2-acetate + proton => 5-Oxo-4,5-dihydrofuran-2-acetate + Carbon dioxide in the cytosol. 4-carboxymuconolactone decarboxylase (EC 4.1.1.44), encoded by (K7M_RS0103085 or WP_002263342.1) or trpC.

Zeatin biosynthesis
- ATP + Dimethylallyl diphosphate + proton <=> Isopentenyladenosine-5-triphosphate + Diphosphate in the cytosol. 2-Isopentenyl-diphosphate:ATP delta2-isopentenyltransferase, encoded by K7M_RS0104340 or WP_002268764.1.
- ADP + Dimethylallyl diphosphate + proton <=> Isopnetenyladenosine-5-diphosphate + Diphosphate in the cytosol. 2-Isopentenyl-diphosphate:ADP delta2-isopentenyltransferase, encoded by K7M_RS0104340 or WP_002268764.1.

Aminobenzoate degradation
- 4-nitrophenyl phosphate(2-) + Water => proton + hydrogenphosphate + 4-Hydroxynitrobenzene, p-Nitrophenol in the cytosol. 4-Nitrophenyl phosphate phosphohydrolase (EC 3.1.3.1, 3.1.3.2, 3.1.3.41), encoded by WP_002261929.1.
- Benzamide + Water => benzoate + Ammonium in the cytosol. Acylamide aminohydrolase (EC 3.5.1.4), encoded by K7M_RS0108665.

Steroid metabolism
- Acetyl-CoA + cortisol <=> Coenzyme A + Hydrocortisone acetate in the cytosol. Acetyl-CoA:cortisol O-acetyltransferase, encoded by cysE.

Biotin metabolism
- 8-Amino-7-oxononanoate + S-Adenosyl-L-methionine <=> S-Adenosyl-4-methylthio-2-oxobutanoate + 7,8-Diaminononanoate in the cytosol. adenosylmethionine-8-amino-7-oxononanoate transaminase (EC 2.6.1.62), encoded by K7M_RS0101680.
- Holocarboxylase (biotin covalent bound to Lys residue of apoC) + ATP + Bicarbonate => ADP + Carboxybiotin-carboxyl-carrier protein + proton + hydrogenphosphate in the cytosol. biotin-carboxyl-carrier-protein:carbon-dioxide ligase (ADP-forming), encoded by (K7M_RS0107855 and K7M_RS0107865 and K7M_RS0107120 and unknown gene) or WP_019805193.1.

Atrazine degradation
- Biuret + Water <=> Allophanate + Ammonium in the cytosol. biuret amidohydrolase, encoded by K7M_RS0100680 or WP_002263599.1.
- Biuret + Water + proton <=> Carbon dioxide + Ammonium + Urea in the cytosol. Biuret amidohydrolase, encoded by K7M_RS0100680 or WP_002263599.1.

C5-branched dibasic acid metabolism
- (3S)-Citryl-CoA <=> Acetyl-CoA + proton + Oxaloacetate in the cytosol. (3S)-citryl-CoA oxaloacetate-lyase (acetyl-CoA-forming), encoded by WP_002262547.1.
- 2-Oxobutanoate + Carbon dioxide <=> proton + Methyloxaloacetate in the cytosol. methyloxaloacetate carboxy-lyase (2-oxobutanoate-forming), encoded by WP_019319385.1 or K7M_RS0104200.

Toluene degradation
- 4-Methylmuconolactone <=> 3-Methylmuconolactone in the cytosol. 4-Carboxymethyl-4-methylbut-2-en-1,4-olide methylmutase, encoded by WP_002263390.1.

Drug metabolism
- Gemcitabine + Water + proton => 2,2-Difluorodeoxyuridine + Ammonium in the cytosol. Cytidine Deaminase (Gemcitabine), encoded by 1074129.3.972.peg.

Methane metabolism
- hydroxymethylglutathione + Nicotinamide adenine dinucleotide <=> S-formylglutathionate(1-) + proton + Nicotinamide adenine dinucleotide - reduced in the cytosol. formaldehyde dehydrogenase (EC 1.1.1, 1.1.1.284), encoded by K7M_RS0100575 or WP_002263486.1.
- S-(hydroxymethyl)glutathione(1-) + Nicotinamide adenine dinucleotide phosphate <=> S-formylglutathionate(1-) + proton + Nicotinamide adenine dinucleotide phosphate - reduced in the cytosol. S-(hydroxymethyl)glutathione:NADP+ oxidoreductase (EC 1.1.1.284), encoded by K7M_RS0100575 or WP_002263486.1.

Bile acid metabolism
- Glycodeoxycholic Acid + Water => deoxycholic acid + Glycine + proton in the extracellular space. Glycodeoxycholate hydrolysis by bile salt hydrolase (EC 3.5.1.24), encoded by WP_019322886.1 or WP_002263319.1 or K7M_RS0103125.
- Water + Taurodeoxycholic acid => deoxycholic acid + Taurine in the extracellular space. Taurodeoxycholate hydrolysis by bile salt hydrolase (EC 3.5.1.24), encoded by WP_002263319.1 or K7M_RS0103125 or WP_019322886.1.

tRNA Charging
- L-Glutamyl-tRNA(Glu) + proton + Nicotinamide adenine dinucleotide phosphate - reduced => L-Glutamate 1-semialdehyde + Nicotinamide adenine dinucleotide phosphate + tRNA (Glu) in the cytosol. glutamyl-tRNA reductase (EC 1.2.1.70), no gene assigned.
- ATP + L-glutamate + tRNA (Glu) => AMP + L-Glutamyl-tRNA(Glu) + Diphosphate in the cytosol. Glutamyl-tRNA synthetase (EC 6.1.1.17), encoded by K7M_RS0101435.

Geraniol degradation
- Water + Nicotinamide adenine dinucleotide + trans-Citral <=> Geranic acid + 2 proton + Nicotinamide adenine dinucleotide - reduced in the cytosol. geranial:NAD+ oxidoreductase, encoded by K7M_RS0104430 or WP_019805219.1.

Biosynthesis of siderophore group nonribosomal peptides
- Water + Isochorismate => 2,3-Dihydro-2,3-dihydroxybenzoate + Pyruvate in the cytosol. isochorismatase (EC 3.3.2.1), encoded by WP_002265790.1 or WP_002268947.1.

Histone phosphorylation
- Protein serine <=> [Protein]-D-serine in the cytosol. [Protein]-L-serine epimerase, encoded by K7M_RS0107775 or WP_002262556.1.
- ATP + Protein histidine => ADP + proton + Protein N-pros-phosphohistidine in the cytosol. ATP:protein-L-histidine N(pi)-phosphotransferase, encoded by I6L88_RS00060 or K7M_RS0108855.

Limonene and pinene degradation
- cis-2-Methyl-5-isopropylhexa-2,5-dienal + Water + Nicotinamide adenine dinucleotide <=> cis-2-Methyl-5-isopropylhexa-2,5-dienoic acid + 2 proton + Nicotinamide adenine dinucleotide - reduced in the cytosol. cis-2-Methyl-5-isopropylhexa-2,5-dienal dehydrogenase, encoded by WP_019805219.1 or K7M_RS0104430.
- Water + Nicotinamide adenine dinucleotide + trans-2-Methyl-5-isopropylhexa-2,5-dienal <=> 2 proton + Nicotinamide adenine dinucleotide - reduced + trans-2-Methyl-5-isopropylhexa-2,5-dienoic acid in the cytosol. trans-2-Methyl-5-isopropylhexa-2,5-dienal dehydrogenase, encoded by K7M_RS0104430 or WP_019805219.1.

Primary amine metabolism
- Water + N-Methyl-2-oxoglutaramate <=> 2-Oxoglutarate + methylammonium in the cytosol. N-Methyl-2-oxoglutaramate methylamidohydrolase, encoded by WP_002268595.1 or K7M_RS0103195.

Cyanoamino acid metabolism
- (Z)-Phenylacetaldehyde oxime <=> Benzyl cyanide + Water in the cytosol. (Z)-phenylacetaldehyde-oxime hydro-lyase, encoded by WP_002264942.1 or K7M_RS0108215.

Oxidative phosphorylation
- Water + Diphosphate => proton + 2 hydrogenphosphate in the cytosol. Inorganic Diphosphatase (EC 3.6.1.1), encoded by I6L88_RS01335 or K7M_RS0107630.

Lipoate metabolism
- ATP + Lipoate <=> lipoyl-AMP(1-) + Diphosphate in the cytosol. RE1944 (EC 2.3.1.65), encoded by K7M_RS0100625.

Carbon fixation in photosynthetic organisms
- Water + Sedoheptulose 1,7-bisphosphate => hydrogenphosphate + Sedoheptulose 7-phosphate in the cytosol. Sedoheptulose 1,7-bisphosphate 1-phosphohydrolase, encoded by K7M_RS0106710.

Selenoamino acid metabolism
- Water + Se-Adenosylselenohomocysteine => Adenosine + Selenohomocysteine in the cytosol. Se-Adenosylselenohomocysteine Hydrolase (EC 3.3.1.1), encoded by WP_002265790.1 or WP_002268947.1.

ROS detoxification
- 2 proton + 2 superoxide => Hydrogen peroxide + O2 in the cytosol. Superoxide Dismutase (EC 1.15.1.1), encoded by K7M_RS0102835.
- Hydrogen peroxide + Reduced thioredoxin => 2 Water + Oxidized thioredoxin in the cytosol. hydrogen peroxide reductase (thioredoxin) (EC 1.11.1.7), encoded by WP_002264478.1 or K7M_RS0108375.

Taurine and hypotaurine metabolism
- Water + Hypotaurine + Nicotinamide adenine dinucleotide <=> proton + Nicotinamide adenine dinucleotide - reduced + Taurine in the cytosol. Hypotaurine:NAD+ Oxidoreductase, encoded by gorA.
- L-arginine + Taurine <=> Ornithine + Taurocyamine in the cytosol. L-arginine:taurine amidinotransferase, encoded by K7M_RS0102210.

Others
- ATP + Dephospho-CoA + proton <=> Adenine + 2-(5-triphosphoribosyl)-3-dephospho-CoA in the cytosol. triphosphoribosyl-dephospho-CoA synthase, encoded by K7M_RS0107570 or WP_019802930.1 or upp or K7M_RS0103870.

CoA catabolism
- N-[(R)-pantothenoyl]-L-cysteinate + ATP <=> N-((R)-4-Phosphopantothenoyl)-L-cysteine + ADP + proton in the cytosol. ATP:Pantothenate 4-Phosphotransferase (EC 2.7.1.33), encoded by K7M_RS0105100.

Bile acid synthesis
- Nicotinamide adenine dinucleotide + 5beta-cholestane-3alpha,7alpha,26-triol <=> proton + Nicotinamide adenine dinucleotide - reduced + 3alpha,7alpha-dihydroxy-5beta-cholestan-26-al in the cytosol. Alcohol Dehydrogenase Bile Acid Biosynthesis, encoded by K7M_RS0108370 or K7M_RS0100695.